One subsystem of AGORA2 Escherichia coli DH1, a genome-scale metabolic model of Escherichia coli DH1, version 2.01: 6 reactions and 6 genes.

- CMP-N-acetyl-beta-neuraminate(2-) + alpha-N-acetylneuraminosyl-(2->3)-beta-D-galactosyl-(1->4)-beta-D-glucosylceramide(1-) <-> CMP + GD3 + H+ in the cytosol. CMP-N-acetylneuraminate:alpha-N-acetylneuraminyl-2,3-beta-D-galactoside alpha-2,8-N-acetylneuraminyltransferase, encoded by ECDH1ME8569_RS02175.
- alpha-N-Acetylneuraminyl-2,3-beta-D-galactosyl-R + CMP-N-acetyl-beta-neuraminate(2-) <-> alpha-N-Acetylneuraminyl-2,8-alpha-N-acetylneuraminyl-2,3-beta-D- galactosyl-R + CMP + H+ in the cytosol. CMP-N-acetylneuraminate:alpha-N-acetylneuraminyl-2,3-beta-D-galactoside alpha-2,8-N-acetylneuraminyltransferase, encoded by ECDH1ME8569_RS02175.
- N-acetylneuraminate + GT1b <-> GQ1 + H2O in the cytosol. Acylneuraminyl hydrolase, encoded by WP_000871504.1.
- N-acetylneuraminate + D-galactosyl-N-acylsphingosine + H+ <-> N-Acetylneuraminyl-Galactosylceramide + H2O in the cytosol. Acylneuraminyl hydrolase, encoded by WP_000871504.1.
- ganglioside GM1 + H2O <-> N-Acetyl-D-galactosaminyl-1,4-beta-N-acetylneuraminyl-2,3-alpha-D- galactosyl-1,4-beta-D-glucosylceramide + D-Galactose in the cytosol. D-Galactosyl-N-acetyl-D-galactosaminyl-(N-acetylneuraminyl)-D- galactosyl-D-glucosylceramide galactohydrolase, encoded by ECDH1ME8569_RS01775 or WP_000177906.1.
- D-Galactosyl-1,4-beta-D-glucosyl-R + UDP-D-galactose(2-) <-> D-Galactosyl-1,3-beta-D-galactosyl-1,4-beta-D-glucosyl-R + H+ + UDP in the cytosol. UDP-alpha-D-galactose:D-galactosyl-(1->4)-beta-D-glucosyl-R 3-beta-galactosyltransferase, encoded by WP_000139654.1 or ECDH1ME8569_RS00920.

Genes: ECDH1ME8569_RS02175, WP_000871504.1, ECDH1ME8569_RS01775, WP_000177906.1, WP_000139654.1, ECDH1ME8569_RS00920

Subsystem: N-glycan degradation